blankName (bioengtaltech/eciYali5-GEM): genome-scale metabolic model of Yarrowia lipolytica CLIB122
File ecOBEe_prot.yml in the GitHub repository bioengtaltech/eciYali5-GEM.
This file was generated using the exportModel function in RAVEN Toolbox 2 and OutputSBML in libSBML

The model has 3968 reactions, 2582 metabolites and 905 genes. Metabolites by compartment: cytoplasm 1474, mitochondrion 283, extracellular 160, peroxisome 125, endoplasmic reticulum membrane 110, endoplasmic reticulum 87, lipid particle 86, Golgi 61, cell envelope 53, mitochondrial membrane 47, nucleus 45, vacuole 18, vacuolar membrane 17, Golgi membrane 16.

Subsystems (reactions, genes):
- Reactions with no subsystem: 997, 894
- Transport, extracellular: 246, 0
- Transport, mitochondrion: 157, 0
- Exchange: 151, 1
- Purine metabolism: 134, 55
- Fatty acid degradation: 127, 18
- Transport, ER membrane: 108, 0
- Pyrimidine metabolism: 103, 28
- Sphingolipid metabolism: 89, 11
- Alkane metabolism: 89, 13
- Transport, ER to Golgi: 80, 0
- Inositol phosphate metabolism: 78, 26
- Transport, peroxisome: 74, 0
- Glycerophospholipid metabolism: 67, 28
- Transport, nucleus: 60, 0
- Transport, lipid particle: 56, 0
- Terpenoid backbone biosynthesis: 55, 9
- Steroid biosynthesis: 54, 18
- Transport, ER membrane to lipid particle: 48, 0
- Fatty acid metabolism: 44, 13
- Arginine and proline metabolism: 43, 25
- Glycolysis/Gluconeogenesis: 42, 27
- Transport, envelope: 42, 0
- Fatty acid elongation: 41, 6
- Glycerolipid metabolism: 40, 27
- Transport, ER: 40, 0
- Glycine, serine and threonine metabolism: 39, 23
- Phenylalanine, tyrosine and tryptophan biosynthesis: 38, 17
- Valine, leucine and isoleucine biosynthesis: 31, 13
- Glyoxylate and dicarboxylate metabolism: 31, 17
- One carbon pool by folate: 29, 10
- Aminoacyl-tRNA biosynthesis: 29, 26
- Cysteine and methionine metabolism: 28, 20
- Nicotinate and nicotinamide metabolism: 28, 15
- Citrate cycle (TCA cycle): 27, 22
- Fatty acid biosynthesis: 25, 9
- Transport, vacuole: 24, 3
- Pentose and glucuronate interconversions: 23, 14
- Amino sugar and nucleotide sugar metabolism: 22, 16
- Alanine, aspartate and glutamate metabolism: 22, 10
- Transport, ER membrane to cell envelope: 22, 0
- Pyruvate metabolism: 20, 15
- Model specific: 20, 0
- Starch and sucrose metabolism: 19, 21
- Pentose phosphate pathway: 18, 11
- Lysine biosynthesis: 18, 10
- Transport, mitochondrial membrane: 18, 0
- Folate biosynthesis: 17, 9
- Glutathione metabolism: 17, 10
- Glycosylphosphatidylinositol (GPI)-anchor biosynthesis: 16, 9
- Fructose and mannose metabolism: 16, 10
- Transport, vacuolar membrane: 14, 0
- Transport, ER membrane to vacuolar membrane: 14, 0
- Methane metabolism: 14, 12
- Porphyrin and chlorophyll metabolism: 13, 14
- Oxidative phosphorylation: 13, 41
- Tryptophan metabolism: 12, 8
- Pantothenate and CoA biosynthesis: 12, 10
- Transport, Golgi membrane: 12, 0
- Transport, mitochondrion to mitochondrial membrane: 12, 0
- Arachidonic acid metabolism: 12, 1
- Riboflavin metabolism: 11, 9
- Ubiquinone and other terpenoid-quinone biosynthesis: 11, 10
- Transport, Golgi: 10, 0
- N-Glycan biosynthesis: 10, 10
- Histidine metabolism: 10, 8
- Galactose metabolism: 9, 5
- Thiamine metabolism: 9, 4
- Transport, ER membrane to Golgi membrane: 9, 0
- Transport, ER membrane to mitochondrial membrane: 8, 0
- Sulfur metabolism: 7, 8
- Vitamin B6 metabolism: 7, 3
- Transport, ER to ER membrane: 7, 0
- Propanoate metabolism: 6, 5
- Biotin metabolism: 6, 3
- Valine, leucine and isoleucine degradation: 6, 6
- Nitrogen metabolism: 5, 0
- beta-Alanine metabolism: 5, 5
- Synthesis and degradation of ketone bodies: 5, 3
- Exchange and demand reactions: 5, 0
- ATPase: 4, 14
- Thioredoxin: 4, 5
- Lysine degradation: 4, 3
- Butanoate metabolism: 3, 3
- Phenylalanine metabolism: 3, 3
- Fatty acid desaturation: 2, 1
- Transport, ER membrane to nucleus: 2, 0
- C5-branched dibasic acid metabolism: 2, 2
- Carbon metabolism: 2, 1
- Taurine and hypotaurine metabolism: 1, 1
- Polyprenyl biosynthesis: 1, 1
- Transport, golgi: 1, 0
- Maintenance: 1, 1
- Diphtamide biosynthesis: 1, 1
- Cysteine and methionine metabolism, one carbon pool by folate: 1, 1

Biomass reaction biomass pseudoreaction: 20.7187 ATP + protein + lipids + carbohydrate + DNA + RNA + ion + 20.7187 H2O => 20.7187 H+_p+1 + biomass + 20.7187 ADP + 20.7187 phosphate